Pathway: Biosynthesis of nucleotide sugars - Sulfurospirillum multivorans
KEGG pathway smul01250
Organism: Sulfurospirillum multivorans (Prokaryotes > Bacteria > Campylobacterota > Sulfurospirillum)
The steps and any description are KEGG's general ones. This genome's genes are matched to them by orthology.
Class: Pathway map

## UDP-MurNAc biosynthesis, Fru-6P => UDP-MurNAc (module M00995, complete in this genome)
1) D-Fructose 6-phosphate => D-Glucosamine 6-phosphate. L-Glutamine + D-Fructose 6-phosphate <=> L-Glutamate + D-Glucosamine 6-phosphate (R00768, EC 2.6.1.16). Catalysed by glutamine---fructose-6-phosphate transaminase (isomerizing): glmS (SMUL_2368).
2) D-Glucosamine 6-phosphate => alpha-D-Glucosamine 1-phosphate. alpha-D-Glucosamine 1-phosphate <=> D-Glucosamine 6-phosphate (R02060, EC 5.4.2.10). Catalysed by phosphoglucosamine mutase: glmM (SMUL_0132).
3) alpha-D-Glucosamine 1-phosphate => N-Acetyl-alpha-D-glucosamine 1-phosphate. Acetyl-CoA + alpha-D-Glucosamine 1-phosphate <=> CoA + N-Acetyl-alpha-D-glucosamine 1-phosphate (R05332, EC 2.3.1.157). Catalysed by bifunctional UDP-N-acetylglucosamine pyrophosphorylase / glucosamine-1-phosphate N-acetyltransferase: glmU (SMUL_1407).
4) N-Acetyl-alpha-D-glucosamine 1-phosphate => UDP-N-acetyl-alpha-D-glucosamine. UTP + N-Acetyl-alpha-D-glucosamine 1-phosphate <=> Diphosphate + UDP-N-acetyl-alpha-D-glucosamine (R00416, EC 2.7.7.23). Catalysed by bifunctional UDP-N-acetylglucosamine pyrophosphorylase / glucosamine-1-phosphate N-acetyltransferase: glmU.
5) UDP-N-acetyl-alpha-D-glucosamine => UDP-N-acetyl-3-(1-carboxyvinyl)-D-glucosamine. Phosphoenolpyruvate + UDP-N-acetyl-alpha-D-glucosamine <=> UDP-N-acetyl-3-(1-carboxyvinyl)-D-glucosamine + Orthophosphate (R00660, EC 2.5.1.7). Catalysed by UDP-N-acetylglucosamine 1-carboxyvinyltransferase: murA (SMUL_1665).
6) UDP-N-acetyl-3-(1-carboxyvinyl)-D-glucosamine => UDP-N-acetylmuramate. UDP-N-acetylmuramate + NAD+ <=> UDP-N-acetyl-3-(1-carboxyvinyl)-D-glucosamine + NADH + H+ (R03191, EC 1.3.1.98). Catalysed by UDP-N-acetylmuramate dehydrogenase: murB (SMUL_3204). Alternatively: UDP-N-acetylmuramate + NADP+ <=> UDP-N-acetyl-3-(1-carboxyvinyl)-D-glucosamine + NADPH + H+ (R03192, EC 1.3.1.98). Catalysed by UDP-N-acetylmuramate dehydrogenase: murB.

## CMP-KDO biosynthesis, ribulose-5P => CMP-KDO (module M00063, complete in this genome)
1) D-Ribulose 5-phosphate => D-Arabinose 5-phosphate. D-Arabinose 5-phosphate <=> D-Ribulose 5-phosphate (R01530, EC 5.3.1.13). Catalysed by arabinose-5-phosphate isomerase: kdsD (SMUL_0118).
2) D-Arabinose 5-phosphate => 3-Deoxy-D-manno-octulosonate 8-phosphate. 3-Deoxy-D-manno-octulosonate 8-phosphate + Orthophosphate <=> Phosphoenolpyruvate + D-Arabinose 5-phosphate + H2O (R03254, EC 2.5.1.55). Catalysed by 2-dehydro-3-deoxyphosphooctonate aldolase (KDO 8-P synthase): SMUL_2447.
3) 3-Deoxy-D-manno-octulosonate 8-phosphate => 3-Deoxy-D-manno-octulosonate. 3-Deoxy-D-manno-octulosonate 8-phosphate + H2O <=> 3-Deoxy-D-manno-octulosonate + Orthophosphate (R03350, EC 3.1.3.45). Catalysed by 3-deoxy-D-manno-octulosonate 8-phosphate phosphatase (KDO 8-P phosphatase): kdsC (SMUL_0869).
4) 3-Deoxy-D-manno-octulosonate => CMP-3-deoxy-D-manno-octulosonate. CTP + 3-Deoxy-D-manno-octulosonate <=> Diphosphate + CMP-3-deoxy-D-manno-octulosonate (R03351, EC 2.7.7.38). Catalysed by 3-deoxy-manno-octulosonate cytidylyltransferase (CMP-KDO synthetase): kdsB (SMUL_1934).

## dTDP-L-Rha biosynthesis, Glc-1P => dTDP-L-Rha (module M00793, complete in this genome)
1) D-Glucose 1-phosphate => dTDP-glucose. dTTP + D-Glucose 1-phosphate <=> Diphosphate + dTDP-glucose (R02328, EC 2.7.7.24). Catalysed by glucose-1-phosphate thymidylyltransferase: rfbA1 (SMUL_2487), rfbA2 (SMUL_2566).
2) dTDP-glucose => dTDP-4-oxo-6-deoxy-D-glucose. dTDP-glucose <=> dTDP-4-oxo-6-deoxy-D-glucose + H2O (R06513, EC 4.2.1.46). Catalysed by dTDP-glucose 4,6-dehydratase: rfbB1 (SMUL_2486), rfbB2 (SMUL_2563).
3) dTDP-4-oxo-6-deoxy-D-glucose <=> dTDP-4-dehydro-beta-L-rhamnose (R06514, EC 5.1.3.13). Catalysed by dTDP-4-dehydrorhamnose 3,5-epimerase: rfbC (SMUL_2565).
4) dTDP-4-dehydro-beta-L-rhamnose => dTDP-L-rhamnose. dTDP-L-rhamnose + NADP+ <=> dTDP-4-dehydro-beta-L-rhamnose + NADPH + H+ (R02777, EC 1.1.1.133). Catalysed by dTDP-4-dehydrorhamnose reductase: rfbD (SMUL_2564).

## GDP-L-Fuc biosynthesis, GDP-Man => GDP-L-Fuc (module M01016, complete in this genome)
1) GDP-mannose => GDP-4-dehydro-6-deoxy-D-mannose. GDP-mannose <=> GDP-4-dehydro-6-deoxy-D-mannose + H2O (R00888, EC 4.2.1.47). Catalysed by GDPmannose 4,6-dehydratase: gmd (SMUL_2482).
2) GDP-4-dehydro-6-deoxy-D-mannose => GDP-L-fucose. GDP-L-fucose + NADP+ <=> GDP-4-dehydro-6-deoxy-D-mannose + NADPH + H+ (R05692, EC 1.1.1.271). Catalysed by GDP-L-fucose synthase: fcl (SMUL_2480).

## UDP-Galf biosynthesis, UDP-Glc => UDP-Galf (module M01004, complete in this genome)
1) UDP-glucose <=> UDP-alpha-D-galactose (R00291, EC 5.1.3.2). Catalysed by UDP-glucose 4-epimerase: galE (SMUL_2567).
2) UDP-alpha-D-galactose <=> UDP-alpha-D-galactofuranose (R00505, EC 5.4.99.9). Catalysed by UDP-galactopyranose mutase: glf (SMUL_3182).

## CDP-Tyv biosynthesis, Glc-1P => CDP-Par => CDP-Tyv (module M01029, partly present)
1) D-Glucose 1-phosphate => CDP-glucose. CTP + D-Glucose 1-phosphate <=> Diphosphate + CDP-glucose (R00956, EC 2.7.7.33). Catalysed by glucose-1-phosphate cytidylyltransferase: rfbF (SMUL_2479).
2) CDP-glucose => CDP-4-dehydro-6-deoxy-D-glucose. CDP-glucose <=> CDP-4-dehydro-6-deoxy-D-glucose + H2O (R02426, EC 4.2.1.45). Catalysed by CDP-glucose 4,6-dehydratase: rfbG (SMUL_2478).
3) CDP-4-dehydro-6-deoxy-D-glucose => CDP-4-dehydro-3,6-dideoxy-D-glucose. CDP-4-dehydro-3,6-dideoxy-D-glucose + NAD+ + H2O <=> CDP-4-dehydro-6-deoxy-D-glucose + NADH + H+ (R03391, EC 1.17.1.1). Catalysed by CDP-4-dehydro-6-deoxyglucose reductase, E1: rfbH (SMUL_2476). Alternatively: CDP-4-dehydro-3,6-dideoxy-D-glucose + NADP+ + H2O <=> CDP-4-dehydro-6-deoxy-D-glucose + NADPH + H+ (R03392, EC 1.17.1.1). Catalysed by CDP-4-dehydro-6-deoxyglucose reductase, E1: rfbH.
4) CDP-4-dehydro-3,6-dideoxy-D-glucose => CDP-3,6-dideoxy-D-glucose. CDP-3,6-dideoxy-D-glucose + NADP+ <=> CDP-4-dehydro-3,6-dideoxy-D-glucose + NADPH + H+ (R04265, EC 1.1.1.342). Catalysed by CDP-paratose synthetase: SMUL_2477.
5) CDP-3,6-dideoxy-D-glucose => CDP-3,6-dideoxy-D-mannose. Reaction R04266. No gene is listed for this step.

## CMP-Pse5Ac7Ac biosynthesis, UDP-GlcNAc => CMP-Pse5Ac7Ac (module M01007, partly present)
1) UDP-N-acetyl-alpha-D-glucosamine => UDP-2-acetamido-2,6-dideoxy-beta-L-arabino-hexos-4-ulose. UDP-N-acetyl-alpha-D-glucosamine <=> UDP-2-acetamido-2,6-dideoxy-beta-L-arabino-hexos-4-ulose + H2O (R09697, EC 4.2.1.115). Catalysed by UDP-N-acetylglucosamine 4,6-dehydratase: pseB (SMUL_3172).
2) UDP-2-acetamido-2,6-dideoxy-beta-L-arabino-hexos-4-ulose => UDP-4-amino-4,6-dideoxy-N-acetyl-beta-L-altrosamine. UDP-4-amino-4,6-dideoxy-N-acetyl-beta-L-altrosamine + 2-Oxoglutarate <=> UDP-2-acetamido-2,6-dideoxy-beta-L-arabino-hexos-4-ulose + L-Glutamate (R09825, EC 2.6.1.92). Catalysed by UDP-4-amino-4,6-dideoxy-L-N-acetyl-beta-L-altrosamine transaminase: pseC (SMUL_3173).
3) UDP-4-amino-4,6-dideoxy-N-acetyl-beta-L-altrosamine => UDP-2,4-bis(acetamido)-2,4,6-trideoxy-beta-L-altropyranose. Reaction R09842. No gene is listed for this step.
4) UDP-2,4-bis(acetamido)-2,4,6-trideoxy-beta-L-altropyranose => 2,4-Bis(acetamido)-2,4,6-trideoxy-beta-L-altropyranose. UDP-2,4-bis(acetamido)-2,4,6-trideoxy-beta-L-altropyranose + H2O <=> 2,4-Bis(acetamido)-2,4,6-trideoxy-beta-L-altropyranose + UDP (R09834, EC 3.6.1.57). Catalysed by UDP-2,4-diacetamido-2,4,6-trideoxy-beta-L-altropyranose hydrolase: pseG (SMUL_3175).
5) 2,4-Bis(acetamido)-2,4,6-trideoxy-beta-L-altropyranose => Pseudaminic acid. 2,4-Bis(acetamido)-2,4,6-trideoxy-beta-L-altropyranose + Phosphoenolpyruvate + H2O <=> Pseudaminic acid + Orthophosphate (R09841, EC 2.5.1.97). Catalysed by pseudaminic acid synthase: pseI (SMUL_3176).
6) Pseudaminic acid => CMP-pseudaminic acid. Pseudaminic acid + CTP <=> CMP-pseudaminic acid + Diphosphate (R09843, EC 2.7.7.81). Catalysed by pseudaminic acid cytidylyltransferase: pseF (SMUL_3174).

## ADP-LDmanHep biosynthesis, sedoheptulose-7P => ADP-LDmanHep (module M00064, partly present)
1) Sedoheptulose 7-phosphate <=> D-glycero-beta-D-manno-Heptose 7-phosphate (R05645, EC 5.3.1.28). Catalysed by D-sedoheptulose 7-phosphate isomerase: SMUL_2497.
2) D-glycero-beta-D-manno-Heptose 7-phosphate => D-glycero-beta-D-manno-Heptose 1,7-bisphosphate. ATP + D-glycero-beta-D-manno-Heptose 7-phosphate <=> ADP + D-glycero-beta-D-manno-Heptose 1,7-bisphosphate (R05646, EC 2.7.1.167). Catalysed by D-beta-D-heptose 7-phosphate kinase / D-beta-D-heptose 1-phosphate adenosyltransferase: hldE (SMUL_2498).
3) D-glycero-beta-D-manno-Heptose 1,7-bisphosphate => D-glycero-beta-D-manno-Heptose 1-phosphate. D-glycero-beta-D-manno-Heptose 1,7-bisphosphate + H2O <=> D-glycero-beta-D-manno-Heptose 1-phosphate + Orthophosphate (R05647, EC 3.1.3.82). Catalysed by D-glycero-D-manno-heptose 1,7-bisphosphate phosphatase: SMUL_2499.
4) D-glycero-beta-D-manno-Heptose 1-phosphate => ADP-D-glycero-beta-D-manno-heptose. ATP + D-glycero-beta-D-manno-Heptose 1-phosphate <=> Diphosphate + ADP-D-glycero-beta-D-manno-heptose (R05644, EC 2.7.7.70). Catalysed by D-beta-D-heptose 7-phosphate kinase / D-beta-D-heptose 1-phosphate adenosyltransferase: hldE.
5) ADP-D-glycero-beta-D-manno-heptose => ADP-L-glycero-beta-D-manno-heptose. Reaction R05176. No gene is listed for this step.

## GDP-D-Rha4N biosynthesis, Fru-6P => GDP-D-Rha4N (module M01006, partly present)
1) D-Fructose 6-phosphate <=> D-Mannose 6-phosphate. Reaction R00772. No gene is listed for this step.
2) D-Mannose 6-phosphate <=> D-Mannose 1-phosphate (R01818, EC 5.4.2.8). Catalysed by phosphomannomutase / phosphoglucomutase: SMUL_2488.
3) D-Mannose 1-phosphate => GDP-mannose. GTP + D-Mannose 1-phosphate <=> Diphosphate + GDP-mannose (R00885, EC 2.7.7.13). Catalysed by mannose-1-phosphate guanylyltransferase: xanB (SMUL_2483).
4) GDP-mannose => GDP-4-dehydro-6-deoxy-D-mannose. Reaction R00888 (gmd), as in step 1 of module M01016.
5) GDP-4-dehydro-6-deoxy-D-mannose => GDP-4-amino-4,6-dideoxy-alpha-D-mannose. Reaction R10460. No gene is listed for this step.

## UDP-Glc biosynthesis, Glc => UDP-Glc (module M00549, partly present)
1) alpha-D-Glucose => alpha-D-Glucose 6-phosphate. Reaction R01786 or R02189. No gene is listed for this step.
2) alpha-D-Glucose 6-phosphate => D-Glucose 1-phosphate. D-Glucose 1-phosphate <=> alpha-D-Glucose 6-phosphate (R00959, EC 5.4.2.2). Catalysed by phosphomannomutase / phosphoglucomutase: SMUL_2488.
3) D-Glucose 1-phosphate => UDP-glucose. UTP + D-Glucose 1-phosphate <=> Diphosphate + UDP-glucose (R00289, EC 2.7.7.9). Catalysed by UTP--glucose-1-phosphate uridylyltransferase: galU (SMUL_0098).

## GDP-DDmanHep biosynthesis, sedoheptulose-7P => GDP-DDmanHep (module M01028, partly present)
1) Sedoheptulose 7-phosphate <=> D-glycero-alpha-D-manno-Heptose 7-phosphate (R09769, EC 5.3.1.28). Catalysed by D-sedoheptulose 7-phosphate isomerase: SMUL_2497.
2) D-glycero-alpha-D-manno-Heptose 7-phosphate => D-glycero-alpha-D-manno-Heptose 1,7-bisphosphate. Reaction R09770. No gene is listed for this step.
3) D-glycero-alpha-D-manno-Heptose 1,7-bisphosphate => D-glycero-alpha-D-manno-Heptose 1-phosphate. D-glycero-alpha-D-manno-Heptose 1,7-bisphosphate + H2O <=> D-glycero-alpha-D-manno-Heptose 1-phosphate + Orthophosphate (R09771, EC 3.1.3.83). Catalysed by D-glycero-D-manno-heptose 1,7-bisphosphate phosphatase: SMUL_2499.
4) D-glycero-alpha-D-manno-Heptose 1-phosphate => GDP-D-glycero-alpha-D-manno-heptose. Reaction R09772. No gene is listed for this step.

## Further reactions
UDP-N-acetyl-alpha-D-glucosamine => UDP-2-acetamido-4-dehydro-2,6-dideoxyglucose. UDP-N-acetyl-alpha-D-glucosamine <=> UDP-2-acetamido-4-dehydro-2,6-dideoxyglucose + H2O (R10266, EC 4.2.1.135). Catalysed by UDP-N-acetylglucosamine 4,6-dehydratase: SMUL_2465.
dTDP-4-oxo-6-deoxy-D-glucose => dTDP-4-amino-4,6-dideoxy-D-galactose. dTDP-4-amino-4,6-dideoxy-D-galactose + 2-Oxoglutarate <=> dTDP-4-oxo-6-deoxy-D-glucose + L-Glutamate (R04438, EC 2.6.1.59). Catalysed by dTDP-4-amino-4,6-dideoxygalactose transaminase: rffA (SMUL_0388).
UDP-glucose => UDP-glucuronate. UDP-glucose + H2O + 2 NAD+ <=> UDP-glucuronate + 2 NADH + 2 H+ (R00286, EC 1.1.1.22). Catalysed by UDPglucose 6-dehydrogenase: ugd (SMUL_2484).
dTDP-6-deoxy-beta-L-talose <=> dTDP-L-rhamnose (R10279, EC 5.1.3.25). Catalysed by dTDP-L-rhamnose 4-epimerase: SMUL_2472.
alpha-D-Glucose 6-phosphate <=> D-Fructose 6-phosphate (R13199, EC 5.3.1.9). Catalysed by glucose-6-phosphate isomerase: pgi (SMUL_1418).
UDP-L-arabinose <=> UDP-L-arabinofuranose (R09009, EC 5.4.99.9). Catalysed by UDP-galactopyranose mutase: glf.

## Modules complete in this genome
CMP-KDO biosynthesis, ribulose-5P => CMP-KDO (M00063)
dTDP-L-Rha biosynthesis, Glc-1P => dTDP-L-Rha (M00793)
UDP-GlcNAc biosynthesis, prokaryotes, Fru-6P => UDP-GlcNAc (M00909)
UDP-MurNAc biosynthesis, Fru-6P => UDP-MurNAc (M00995)
GDP-L-Fuc biosynthesis, GDP-Man => GDP-L-Fuc (M01016)
UDP-Galf biosynthesis, UDP-Glc => UDP-Galf (M01004)
